Gut microbiome atlas model msp_0258: Reactions with no subsystem (part 2 of 3)
Organism: Firmicutes bacterium CAG:102 (metagenomic species pangenome msp_0258)
446 reactions.

- fa11coa + 1-isoheptadecanoyl-sn-glycerol 3-phosphate -> CoA + 1,2-diisoheptadecanoyl-sn-glycerol 3-phosphate in the cytosol. isoheptadecanoyl-1-acylglycerol-3-phosphate O-acyltransferase (EC 2.3.1.51), no gene assigned.
- Glycerol-3-phosphate + fa12coa -> CoA + 1-anteisoheptadecanoyl-sn-glycerol 3-phosphate in the cytosol. anteisoheptadecanoyl-glycerol-3-phosphate O-acyltransferase (EC 2.3.1.15), no gene assigned.
- fa12coa + 1-anteisoheptadecanoyl-sn-glycerol 3-phosphate -> CoA + 1,2-dianteisoheptadecanoyl-sn-glycerol 3-phosphate in the cytosol. anteisoheptadecanoyl-1-acylglycerol-3-phosphate O-acyltransferase (EC 2.3.1.51), no gene assigned.
- Glycerol-3-phosphate + fa1coa -> CoA + 1-isotetradecanoyl-sn-glycerol 3-phosphate in the cytosol. isotetradecanoyl-glycerol-3-phosphate O-acyltransferase (EC 2.3.1.15), no gene assigned.
- fa1coa + 1-isotetradecanoyl-sn-glycerol 3-phosphate -> CoA + 1,2-diisotetradecanoyl-sn-glycerol 3-phosphate in the cytosol. isotetradecanoyl-1-acylglycerol-3-phosphate O-acyltransferase (EC 2.3.1.51), no gene assigned.
- Glycerol-3-phosphate + fa3coa -> CoA + 1-isopentadecanoyl-sn-glycerol 3-phosphate in the cytosol. isopentadecanoyl-glycerol-3-phosphate O-acyltransferase (EC 2.3.1.15), no gene assigned.
- fa3coa + 1-isopentadecanoyl-sn-glycerol 3-phosphate -> CoA + 1,2-diisopentadecanoyl-sn-glycerol 3-phosphate in the cytosol. isopentadecanoyl-1-acylglycerol-3-phosphate O-acyltransferase (EC 2.3.1.51), no gene assigned.
- Glycerol-3-phosphate + fa4coa -> CoA + 1-anteisopentadecanoyl-sn-glycerol 3-phosphate in the cytosol. anteisopentadecanoyl-glycerol-3-phosphate O-acyltransferase (EC 2.3.1.15), no gene assigned.
- fa4coa + 1-anteisopentadecanoyl-sn-glycerol 3-phosphate -> CoA + 1,2-dianteisopentadecanoyl-sn-glycerol 3-phosphate in the cytosol. anteisopentadecanoyl-1-acylglycerol-3-phosphate O-acyltransferase (EC 2.3.1.51), no gene assigned.
- Glycerol-3-phosphate + fa6coa -> CoA + 1-isohexadecanoyl-sn-glycerol 3-phosphate in the cytosol. isohexadecanoyl-glycerol-3-phosphate O-acyltransferase (EC 2.3.1.15), no gene assigned.
- fa6coa + 1-isohexadecanoyl-sn-glycerol 3-phosphate -> CoA + 1,2-diisohexadecanoyl-sn-glycerol 3-phosphate in the cytosol. isohexadecanoyl-1-acylglycerol-3-phosphate O-acyltransferase (EC 2.3.1.51), no gene assigned.
- ATP + CoA + H+ + ocdca -> PPi + AMP + strcoa in the cytosol. fatty-acid-CoA ligase (octadecanoate transport via vectoral Co-A coupling) (EC 6.2.1.3), no gene assigned.
- strcoa + 1-octadecanoyl-sn-glycerol 3-phosphate -> CoA + 1,2-dioctadecanoyl-sn-glycerol 3-phosphate in the cytosol. stearoyl-1-acylglycerol-3-phosphate O-acyltransferase (EC 2.3.1.51), no gene assigned.
- ATP + CoA + H+ + hexadecenoate -> PPi + AMP + Hexadecenoyl-CoA in the cytosol. fatty-acid-CoA ligase (hexadecenoate transport via vectoral Co-A coupling) (EC 6.2.1.3), no gene assigned.
- Myristoyl-CoA + 1-tetradecanoyl-sn-glycerol 3-phosphate -> CoA + 1,2-ditetradecanoyl-sn-glycerol 3-phosphate in the cytosol. myristoyl-1-acylglycerol-3-phosphate O-acyltransferase (EC 2.3.1.51), no gene assigned.
- ATP + CoA + H+ + octadecenoate -> PPi + AMP + Octadecenoyl-CoA in the cytosol. fatty-acid-CoA ligase (octadecenoate transport via vectoral Co-A coupling) (EC 6.2.1.3), no gene assigned.
- H2O + 1-tetradec-7-enoyl-sn-glycerol 3-phosphate -> H+ + Glycerol-3-phosphate + tetradecenoate in the cytosol. Lysophospholipase L1 (2-acylglycerophosphotidate, n-C14:1) (periplasm) (EC 3.1.1.5), no gene assigned.
- ATP + CoA + H+ + tetradecenoate -> PPi + AMP + Tetradecenoyl-CoA in the cytosol. fatty-acid-CoA ligase (tetradecenoate transport via vectoral Co-A coupling) (EC 6.2.1.3), no gene assigned.
- Dodecanoyl-ACP + 1-dodecanoyl-sn-glycerol 3-phosphate -> ACP + 1,2-didodecanoyl-sn-glycerol 3-phosphate in the cytosol. 1-tetradecanoyl-sn-glycerol 3-phosphate O-acyltransferase (n-C12:0) (EC 2.3.1.51), no gene assigned.
- H2O + 1-dodecanoyl-sn-glycerol 3-phosphate -> H+ + Glycerol-3-phosphate + ddca in the cytosol. Lysophospholipase L1 (2-acylglycerophosphotidate, n-C12:0) (periplasm) (EC 3.1.1.5), no gene assigned.
- ATP + CoA + H+ + ddca -> PPi + AMP + Lauroyl-CoA in the cytosol. fatty-acid-CoA ligase (dodecanoate transport via vectoral Co-A coupling) (EC 6.2.1.3), no gene assigned.
- H2O + Glycerone-phosphate -> Phosphate + H+ + Glycerone in the cytosol. Glycerone phosphate phosphohydrolase (alkaline optimum) (EC 3.1.3.1), no gene assigned.
- 2 S + Dethiobiotin -> BIOT + H2S in the cytosol. Dethiobiotin:sulfur sulfurtransferase (EC 2.8.1.6), no gene assigned.
- ATP + H+ + BIOT + Apo-[acetyl-CoA carboxylase] -> PPi + AMP + Holo-[acetyl-CoA carboxylase] in the cytosol. Biotin:apo-[acetyl-CoA:carbondioxide ligase (ADP-forming)] ligase (EC 6.3.4.15), no gene assigned.
- H2O + sn-glycero-3-Phospho-1-inositol -> Glycerol-3-phosphate + L-Inositol in the cytosol. sn-Glycero-3-phospho-1-inositol glycerophosphohydrolase (EC 3.1.4.44, 3.1.4.46), no gene assigned.
- H2O + S-Ribosylhomocysteine -> D-Ribose + Homocysteine in the cytosol. S-(5-deoxy-D-ribos-5-yl)-L-homocysteine homocysteine-lyase (EC 4.4.1.21), no gene assigned.
- H2O + Nebularine <-> D-Ribose + Purine in the cytosol. N-D-ribosylpurine ribohydrolase (EC 3.2.2.1), no gene assigned.
- Phosphate + H+ + Nebularine <-> Purine + Ribose 1-phosphate in the cytosol. Purine nucleoside:orthophosphate ribosyltransferase (EC 2.4.2.1), no gene assigned.
- Phosphate + N-D-Ribosylpyrimidine <-> Pyrimidine + Ribose 1-phosphate in the cytosol. Pyrimidine-nucleoside:orthophosphate alpha-D-ribosyltransferase (EC 2.4.2.2), no gene assigned.
- Citrate <-> Isocitrate in the cytosol. citrate hydro-lyase (EC 4.2.1.3), no gene assigned.
- H2O + Lactose-6-phosphate -> Phosphate + H+ + LACT in the cytosol. Lactose 6-phosphate galactohydrolase (EC 3.2.1.23), no gene assigned.
- H2O + LACT -> D-Glucose + Galactose in the cytosol. Lactose galactohydrolase (EC 3.2.1.108, 3.2.1.23), no gene assigned.
- beta D-Galactose <-> Galactose in the cytosol. aldose-1-epimerase (EC 5.1.3.3), no gene assigned.
- NADH + H+ + 2-Butenoate -> NAD + Butyrate in the cytosol. butanoate:NAD+ delta2-oxidoreductase (EC 1.3.1.31), no gene assigned.
- NADH + H+ + 3-Oxo-2-methylpropanoate -> NAD + 3-Hydroxyisobutyrate in the cytosol. 3-Hydroxy-2-methylpropanoate:NAD+ oxidoreductase (EC 1.1.1.31, 1.1.1.35), no gene assigned.
- Succinyl-CoA + Meglutol <-> Succinate + HMG-CoA in the cytosol. succinyl-CoA:3-hydroxy-3-methylglutarate CoA-transferase (EC 2.8.3.13), no gene assigned.
- H2O + Pyrimidine 5'-nucleotide -> 3 H+ + ribose-5-phosphate + Pyrimidine in the cytosol. Pyrimidine-5'-nucleotide phosphoribo(deoxyribo)hydrolase (EC 3.2.2.10), no gene assigned.
- NADPH + H+ + 5-Dehydroshikimate -> NADP + Shikimate in the cytosol. Shikimate:NADP+ 5-oxidoreductase (EC 1.1.1.25), no gene assigned.
- H2O + 3-Lysolecithin -> Carboxylic acid + H+ + Glycerophosphocholine in the cytosol. 2-Acyl-sn-glycero-3-phosphocholine acylhydrolase (EC 3.1.1.5), no gene assigned.
- H2O + D-O-Phosphoserine -> Phosphate + H+ + D-Serine in the cytosol. D-O-Phosphoserine phosphohydrolase (EC 3.1.3.3), no gene assigned.
- H2O + NAD + 2-Propyn-1-al -> NADH + 2 H+ + Propynoate in the cytosol. 2-Propyn-1-al:NAD+ oxidoreductase (EC 1.2.1.3), no gene assigned.
- dTDPglucose <-> dTDP-galactose in the cytosol. dTDPglucose 4-epimerase (EC 5.1.3.2), no gene assigned.
- 2-Oxo-3-hydroxyisovalerate -> ALCTT in the cytosol. 2-Acetolactate methylmutase (EC 5.4.99.3, 1.1.1.86), no gene assigned.
- H2O + 3'-Ribonucleotide -> Phosphate + H+ + Ribonucleoside in the cytosol. 3'-Ribonucleotide phosphohydrolase (EC 3.1.3.6), no gene assigned.
- (2R,3S)-2,3-Dimethylmalate <-> H2O + Dimethylmaleic acid in the cytosol. (2R,3S)-2,3-dimethylmalate hydro-lyase (dimethylmaleate-forming) (EC 4.2.1.85), no gene assigned.
- H2O + 2',3'-Cyclic nucleotide -> Nucleoside 3'-phosphate in the cytosol. Nucleoside-2',3'-cyclic-phosphate 3'-nucleotidohydrolase (EC 3.1.4.16), no gene assigned.
- H2O + Galactosylglycerol -> Glycerol + Galactose in the cytosol. Galactosylglycerol galactohydrolase (EC 3.2.1.23), no gene assigned.
- NAD + (S,S)-2,3-Butanediol <-> NADH + H+ + (S)-Acetoin in the cytosol. (S,S)-Butane-2,3-diol:NAD+ oxidoreductase (EC 1.1.1.76), no gene assigned.
- H2O + N-Acetylmuramoyl-Ala <-> L-Alanine + N-Acetyl-D-muramoate in the cytosol. N-Acetylmuramoyl-Ala amidohydrolase (EC 3.5.1.28), no gene assigned.
- H2O + N-Acetylmuramoyl-Ala <-> L-Alanine + N-Acetylmuramate in the cytosol. N-Acetylmuramoyl-Ala amidohydrolase (EC 3.5.1.28), no gene assigned.
- Succinylbenzoyl-CoA -> CoA + 1-4-Dihydroxy-2-naphthoate in the cytosol. O-Succinylbenzoyl-CoA 1,4-dihydroxy-2-naphthoate-lyase (EC 4.1.3.36), no gene assigned.
- H2O + Globoside -> N-Acetyl-D-chondrosamine + Trihexosylceramide in the cytosol. Trihexosylceramide N-acetylhexosaminohydrolase (EC 3.2.1.52), no gene assigned.
- 3-Phospho-D-erythronate <-> H2O + Phosphoenol-4-deoxy-3-tetrulosonate in the cytosol. 3-Phospho-D-erythronate hydro-lyase (EC 4.2.1.11), no gene assigned.
- NADP + Phosphate + L-Glutamate1-semialdehyde <-> NADPH + L-Glutamyl 1-phosphate in the cytosol. (S)-4-Amino-5-oxopentanoate:NADP+ 5-oxidoreductase (EC 1.2.1.41), no gene assigned.
- NADH + H+ + Androstanolone -> NAD + Androstan-3alpha,17beta-diol in the cytosol. Androstan-3alpha,17beta-diol:NAD+ oxidoreductase (EC 1.1.1.53), no gene assigned.
- H2O + Glycoprotein N-acetyl-D-glucosaminyl-phospho-D-mannose -> N-Acetyl-D-glucosamine + Glycoprotein phospho-D-mannose in the cytosol. Glycoprotein-N-acetyl-D-glucosaminyl-phospho-D-mannose (EC 3.1.4.45), no gene assigned.
- H2O + 1-Alkenylglycerophosphocholine -> H+ + Glycerophosphocholine + Alkenate in the cytosol. 1-(1-Alkenyl)-sn-glycero-3-phosphocholine acylhydrolase (EC 3.1.1.5), no gene assigned.
- H2O + ATP + Selenomethionine <-> Phosphate + PPi + Se-Adenosylselenomethionine in the cytosol. ATP:L-methione S-adenosyltransferase (EC 2.5.1.6), no gene assigned.
- NAD + 5beta-Cholestane-3alpha,7alpha,26-triol <-> NADH + H+ + 3alpha,7alpha-Dihydroxy-5beta-cholestan-26-al in the cytosol. rxn03282 (EC 1.1.1.1), no gene assigned.
- H2O + NAD + 3alpha,7alpha-Dihydroxy-5beta-cholestan-26-al -> NADH + 2 H+ + 3alpha,7alpha-Dihydroxy-5beta-cholestanate in the cytosol. 3alpha,7alpha-Dihydroxy-5beta-cholestan-26-al:NAD+ oxidoreductase (EC 1.2.1.3), no gene assigned.
- H2O + Selenocystathionine <-> NH3 + 2-Oxobutyrate + Selenocysteine in the cytosol. Selenocystathionine Lysteine-lyase (deaminating) (EC 4.4.1.1), no gene assigned.
- ATP + NH3 + Undecaprenyl-diphospho-N-acetylmuramoyl--N-acetylglucosamine-L-ala-D-glu-meso-2-6-diaminopimeloyl-D-ala-D-ala -> ADP + Phosphate + H+ + Undecaprenyl-diphospho-N-acetylmuramoyl-(N-acetylglucosamine)-L-alanyl-D-glutaminyl-meso-2,6-diaminopimeloyl-D-alanyl-D-alanine in the cytosol. Undecaprenyl-diphospho-N-acetylmuramoyl-(N-acetylglucosamine)- (EC 6.3.1.2), no gene assigned.
- H2O + GA1 -> Galactose + GA2 in the cytosol. Gal-beta1->3GalNAc-beta1->4Gal-beta1->4Glc-beta1->1'Cer (EC 3.2.1.23), no gene assigned.
- H2O + GA2 -> N-Acetyl-D-chondrosamine + LacCer in the cytosol. beta-D-Galactosyl-1,4-beta-D-glucosylceramide (EC 3.2.1.52), no gene assigned.
- H2O + GQ1 -> Neu5Ac + GT1b in the cytosol. Acylneuraminyl hydrolase (EC 3.2.1.18), no gene assigned.
- H2O + GT1b -> Neu5Ac + GD1b in the cytosol. rxn03467 (EC 3.2.1.18), no gene assigned.
- trans-3-Chloro-2-propene-1-ol -> 2 H+ + 3-Chloroallyl aldehyde in the cytosol. rxn03548 (EC 1.1.1.1), no gene assigned.
- H2O + 3-Chloroallyl aldehyde -> 3 H+ + cis-3-Chloroacrylic acid in the cytosol. ADPglucose:sn-glycerol-3-phosphate 2-beta-D-glucosyltransferase (EC 1.2.1.3), no gene assigned.
- cis-3-Chloro-2-propene-1-ol -> 2 H+ + 3-Chloroallyl aldehyde in the cytosol. rxn03549 (EC 1.1.1.1), no gene assigned.
- Isopentenyldiphosphate + all-trans-Hexaprenyl diphosphate -> PPi + all-trans-Heptaprenyl diphosphate in the cytosol. trans-hexaprenyltranstransferase (EC 2.5.1.30), no gene assigned.
- Isopentenyldiphosphate + all-trans-Heptaprenyl diphosphate -> PPi + Farnesylfarnesylgeraniol in the cytosol. rxn12008 (EC 2.5.1.-), no gene assigned.
- Isopentenyldiphosphate + Farnesylfarnesylgeraniol -> PPi + Solanesyl diphosphate in the cytosol. (E)-octaprenyl-diphosphate:isopentenyl-diphosphate (EC 2.5.1.11), no gene assigned.
- Isopentenyldiphosphate + Solanesyl diphosphate -> PPi + all trans Decaprenyl diphosphate in the cytosol. (E)-nonaprenyl-diphosphate:isopentenyl-diphosphatenonaprenyltranstransferase (EC 2.5.1.-), no gene assigned.
- Isopentenyldiphosphate + all trans Decaprenyl diphosphate -> PPi + Bactoprenyl diphosphate in the cytosol. di-trans,poly-cis-decaprenyl-diphosphate:isopentenyl-diphosphate (EC 2.5.1.31), no gene assigned.
- Undecaprenyl-diphospho-N-acetylmuramoyl--N-acetylglucosamine-L-ala-D-glu-meso-2-6-diaminopimeloyl-D-ala-D-ala + two linked disacharide pentapeptide murein units (uncrosslinked, middle of chain) <-> Bactoprenyl diphosphate + three linked disacharide pentapeptide murein units (uncrosslinked, middle of chain) in the cytosol. murein polymerizing transglycosylase 2 (three linked units), no gene assigned.
- three linked disacharide pentapeptide murein units (uncrosslinked, middle of chain) <-> 2 D-Alanine + three disacharide linked murein units (pentapeptide crosslinked tetrapeptide (A2pm->D-ala) tetrapeptide corsslinked tetrapeptide (A2pm->D-ala)) (middle of chain) in the cytosol. murein crosslinking transpeptidase 1A:(A2pm->D-ala) (periplasm), no gene assigned.
- H2O + two disacharide linked murein units, pentapeptide crosslinked tetrapeptide (A2pm->D-ala) (middle of chain) <-> D-Alanine + two disacharide linked murein units, tetrapeptide corsslinked tetrapeptide (A2pm->D-ala) (middle of chain) in the cytosol. murein D,D-carboxypeptidase (murein5px4p) (periplasm) (EC 3.4.16.4), no gene assigned.
- H2O + three disacharide linked murein units (pentapeptide crosslinked tetrapeptide (A2pm->D-ala) tetrapeptide corsslinked tetrapeptide (A2pm->D-ala)) (middle of chain) <-> D-Alanine + three disacharide linked murein units (tetrapeptide crosslinked tetrapeptide (A2pm->D-ala) & tetrapeptide corsslinked tetrapeptide (A2pm->D-ala)) (middle of chain) in the cytosol. murein D,D-carboxypeptidase (murein5px4px4p) (periplasm) (EC 3.4.16.4), no gene assigned.
- H2O + two linked disacharide pentapeptide murein units (uncrosslinked, middle of chain) <-> D-Alanine + two linked disacharide pentapeptide and tetrapeptide murein units (uncrosslinked, middle of chain) in the cytosol. murein D,D-carboxypeptidase (murein5p5p) (periplasm) (EC 3.4.16.4), no gene assigned.
- H2O + two linked disacharide pentapeptide and tetrapeptide murein units (uncrosslinked, middle of chain) <-> D-Alanine + two linked disacharide tetrapeptide murein units (uncrosslinked, middle of chain) in the cytosol. murein D,D-carboxypeptidase (murein5p4p) (periplasm) (EC 3.4.16.4), no gene assigned.
- H2O + two linked disacharide pentapeptide and tripeptide murein units (uncrosslinked, middle of chain) <-> D-Alanine + two linked disacharide tetrapeptide and tripeptide murein units (uncrosslinked, middle of chain) in the cytosol. murein D,D-carboxypeptidase (murein5p3p) (periplasm) (EC 3.4.16.4), no gene assigned.
- H2O + two linked disacharide tetrapeptide murein units (uncrosslinked, middle of chain) <-> D-Alanine + two linked disacharide tetrapeptide and tripeptide murein units (uncrosslinked, middle of chain) in the cytosol. murein L,D-carboxypeptidase (murein4p4p) (periplasm) (EC 3.4.17.13), no gene assigned.
- H2O + two linked disacharide tetrapeptide and tripeptide murein units (uncrosslinked, middle of chain) <-> D-Alanine + two linked disacharide tripeptide murein units (uncrosslinked, middle of chain) in the cytosol. murein L,D-carboxypeptidase (murein4p3p) (periplasm) (EC 3.4.17.13), no gene assigned.
- 45 ATP + 45 D-Alanine + Prenol-45n teichoic acid -> 45 PPi + 45 AMP + Prenol-45n teichoic acid-alanine substituted in the cytosol. D-alanine-poly(phosphoribitol) ligase (EC 6.1.1.13), no gene assigned.
- H2O + two disacharide linked murein units, pentapeptide crosslinked tetrapeptide (A2pm->D-ala) (middle of chain) <-> two linked disacharide pentapeptide and tetrapeptide murein units (uncrosslinked, middle of chain) in the cytosol. murein D,D-endopeptidase (murein5px4p) (periplasm), no gene assigned.
- NADP + (S)-3-Sulfolactate <-> NADPH + H+ + 3-Sulfopyruvate in the cytosol. (R)-2-Hydroxyacid:NADP+ oxidoreductase (EC 1.1.1.272), no gene assigned.
- NADH + H+ + L-Sorbose -> NAD + L-Iditol in the cytosol. L-iditol:NAD+ 2-oxidoreductase (EC 1.1.1.14), no gene assigned.
- NADPH + H+ + CoA-disulfide -> NADP + 2 CoA in the cytosol. CoA:NADP+ oxidoreductase (EC 1.8.1.14), no gene assigned.
- H2O + 5'-Ribonucleotide -> Phosphate + H+ + Ribonucleoside in the cytosol. 5'-ribonucleotide phosphohydrolase (EC 3.1.3.5), no gene assigned.
- NADPH + H+ + L-Sorbose -> NADP + Sorbitol in the cytosol. D-glucitol:NADP+ oxidoreductase (EC 1.1.1.289), no gene assigned.
- ATP + CoA + H+ + fa1 -> PPi + AMP + fa1coa in the cytosol. FACOAL140(ISO) (EC 6.2.1.3), no gene assigned.
- ATP + CoA + H+ + fa4 -> PPi + AMP + fa4coa in the cytosol. FACOAL150(anteiso) (EC 6.2.1.3), no gene assigned.
- ATP + CoA + H+ + fa3 -> PPi + AMP + fa3coa in the cytosol. FACOAL150(ISO) (EC 6.2.1.3), no gene assigned.
- ATP + CoA + H+ + fa6 -> PPi + AMP + fa6coa in the cytosol. FACOAL160(ISO) (EC 6.2.1.3), no gene assigned.
- ATP + CoA + H+ + fa12 -> PPi + AMP + fa12coa in the cytosol. FACOAL170(anteiso) (EC 6.2.1.3), no gene assigned.
- ATP + CoA + H+ + fa11 -> PPi + AMP + fa11coa in the cytosol. FACOAL170(ISO) (EC 6.2.1.3), no gene assigned.
- H2O + NAD + RCHO -> NADH + Carboxylic acid + 2 H+ in the cytosol. Aldehyde:NAD+ oxidoreductase (EC 1.2.1.3), no gene assigned.
- H2O + 3-Acylpyruvate -> Pyruvate + Carboxylic acid + H+ in the cytosol. 3-Acylpyruvate acylhydrolase (EC 3.7.1.5), no gene assigned.
- NADH + H+ + Ketone -> NAD + Secondary alcohol in the cytosol. Secondary_alcohol:NAD+ oxidoreductase (EC 1.1.1.1), no gene assigned.
- H2O + Phosphate monoester -> Phosphate + Alcohol + H+ in the cytosol. Orthophosphoric-monoester phosphohydrolase (alkaline optimum) (EC 3.1.3.1, 3.1.3.2), no gene assigned.
- 2 S-Adenosyl-L-methionine + S + Dethiobiotin -> 2 L-Methionine + BIOT + 2 5'-Deoxyadenosine in the cytosol. Dethiobiotin:sulfur sulfurtransferase (EC 2.8.1.6), no gene assigned.
- S-Adenosyl-L-methionine + Dihydroflavodoxin + [Formate C-acetyltransferase]-glycine <-> L-Methionine + 5'-Deoxyadenosine + Flavodoxin semiquinone + [Formate C-acetyltransferase]-glycin-2-yl radical in the cytosol. Formate acetyltransferase-glycine (EC 1.97.1.4), no gene assigned.
- H2O + L-Methionine + trdox <-> trdrd + L-Methionine (S)-S-oxide in the cytosol. L-methionine:thioredoxin-disulfide S-oxidoreductase (EC 1.8.4.11, 1.8.4.13), no gene assigned.
- H2S2O3 + O-Acetyl-L-serine + trdrd -> Acetate + Sulfite + L-Cysteine + trdox in the cytosol. cysteine synthase (Thiosulfate) (EC 4.2.99.8, 2.5.1.47, 2.5.1.49), no gene assigned.
- H2O + trdox + Peptide-L-methionine <-> trdrd + Peptide-L-methionine (S)-S-oxide in the cytosol. peptide-L-methionine:thioredoxin-disulfide S-oxidoreductase (EC 1.8.4.11), no gene assigned.
- Ribonucleoside triphosphate + trdrd -> H2O + 2'-Deoxyribonucleoside triphosphate + trdox in the cytosol. 2'-Deoxyribonucleoside triphosphate:oxydized-thioredoxin (EC 1.17.4.2), no gene assigned.
- H2O + trdox + Peptide-L-methionine <-> trdrd + Peptide-L-methionine (R)-S-oxide in the cytosol. peptide-methionine:thioredoxin-disulfide S-oxidoreductase (EC 1.8.4.12), no gene assigned.
- H2O + L-Methionine + trdox <-> trdrd + L-Methionine (R)-S-oxide in the cytosol. L-methionine:thioredoxin-disulfide S-oxidoreductase [L-methionine (EC 1.8.4.14), no gene assigned.
- 2 NADH + H+ + L-Histidine -> H2O + 2 NAD + L-Histidinal in the cytosol. L-Histidinal:NAD+ oxidoreductase (EC 1.1.1.23), no gene assigned.
- 2 H2O + Lecithin -> 2 Carboxylic acid + 2 H+ + Glycerophosphocholine in the cytosol. 2-Lysophosphatidylcholine acylhydrolase (EC 3.1.1.5), no gene assigned.
- O2 + (S)-2-Hydroxyacid -> H2O2 + 2-Oxo acid in the cytosol. (S)-2-Hydroxy-acid:oxygen 2-oxidoreductase (EC 1.1.3.15), no gene assigned.
- NADH + NH3 + 2-Oxo acid -> H2O + NAD + alpha-Amino acid in the cytosol. rxn05778 (EC 1.4.1.1, 1.4.1.2, 1.4.1.3, 1.4.1.4, 1.4.1.5, 1.4.1.7, 1.4.1.8, 1.4.1.9, 1.4.1.10, 1.4.1.12, 1.4.1.15, 1.4.1.19, 1.4.1.20), no gene assigned.
- NADPH + NH3 + 2-Oxo acid -> H2O + NADP + alpha-Amino acid in the cytosol. rxn05779 (EC 1.4.1.1, 1.4.1.2, 1.4.1.3, 1.4.1.4, 1.4.1.5, 1.4.1.7, 1.4.1.8, 1.4.1.9, 1.4.1.10, 1.4.1.12, 1.4.1.15, 1.4.1.19, 1.4.1.20), no gene assigned.
- H2O + Triglyceride -> Carboxylic acid + H+ + 1,2-Diacyl-sn-glycerol in the cytosol. triacylglycerol acylhydrolase (EC 3.1.1.3, 3.1.1.34, 3.1.1.79), no gene assigned.
- H2O + 1,2-Diacyl-sn-glycerol -> Carboxylic acid + H+ + 2-Glyceride in the cytosol. 1,2-Diacyl-sn-glycerol acylhydrolase (EC 3.1.1.3), no gene assigned.
- H2O + 2-Glyceride -> Carboxylic acid + H+ + Glycerol in the cytosol. Glycerol-ester acylhydrolase (EC 3.1.1.23), no gene assigned.
- NADH + H+ + trans-2,3-Dehydroacyl-[acyl-carrier protein] -> NAD + Acyl-[acyl-carrier protein] in the cytosol. acyl-[acyl-carrier-protein]:NAD+ oxidoreductase (EC 1.3.1.9), no gene assigned.
- NADH + H+ + Q -> NAD + QH2 in the cytosol. NADH:ubiquinone oxidoreductase (EC 1.6.5.3), no gene assigned.
- UDP-N-acetylglucosamine + 1-Phosphatidyl-myo-inositol <-> UDP + N-Acetyl-D-glucosaminylphosphatidylinositol in the cytosol. UDP-N-acetyl-D-glucosamine:phosphatidylinositol (EC 2.4.1.198), no gene assigned.
- S-Adenosyl-L-methionine + DNA adenine -> S-Adenosyl-homocysteine + H+ + DNA 6-methylaminopurine in the cytosol. rxn06285 (EC 2.1.1.72), no gene assigned.
- S-Adenosyl-L-methionine + DNA cytosine -> S-Adenosyl-homocysteine + H+ + DNA N4-methylcytosine in the cytosol. S-Adenosyl-L-methionine:DNA-cytosine N-methyltransferase (EC 2.1.1.113), no gene assigned.
- tRNA uridine -> tRNA pseudouridine in the cytosol. tRNA-uridine uracilmutase (EC 5.4.99.12), no gene assigned.
- H2O + alpha-L-Fucoside -> Alcohol + L-Fucose in the cytosol. alpha-L-fucoside fucohydrolase (EC 3.2.1.51), no gene assigned.
- (R)-3-Hydroxyacyl-CoA <-> H2O + cis-2,3-Dehydroacyl-CoA in the cytosol. (3R)-3-Hydroxyacyl-CoA hydro-lyase (EC 4.2.1.17), no gene assigned.
- S-Adenosyl-L-methionine + Phospholipid olefinic fatty acid -> S-Adenosyl-homocysteine + H+ + Phospholipid cyclopropane fatty acid in the cytosol. S-Adenosyl-L-methionine:unsaturated-phospholipid methyltransferase (EC 2.1.1.79), no gene assigned.
- H2O + ADP-D-ribosyl-[dinitrogen reductase] <-> ADP-D-ribose + [Dinitrogen reductase] in the cytosol. ADP-D-ribosyl-[dinitrogen reductase] ADPribosylhydrolase (EC 3.2.2.24), no gene assigned.
- H2O + GM3 -> Neu5Ac + LacCer in the cytosol. rxn06394 (EC 3.2.1.18), no gene assigned.
- ATP + NH3 + Diphthine -> ADP + Phosphate + H+ + Diphthamide in the cytosol. Diphthine:ammonia ligase (ADP-forming) (EC 6.3.2.22), no gene assigned.
- Base Q + tRNA guanine -> H+ + Guanine + tRNA queuine in the cytosol. tRNA-guanine:queuine tRNA-ribosyltransferase (EC 2.4.2.29), no gene assigned.
- H2O + Monoamide of a dicarboxylic acid -> NH3 + Dicarboxylate in the cytosol. Monoamide of a dicarboxylic acid amidohydrolase (EC 3.5.1.3), no gene assigned.
- H2O + (S)-2-Haloacid <-> 2 H+ + Halide + (R)-2-Hydroxyacid in the cytosol. (S)-2-haloacid halidohydrolase (EC 3.8.1.2, 3.8.1.10), no gene assigned.
- H2O + Monocarboxylic acid amide -> NH3 + Carboxylic acid in the cytosol. Monocarboxylic acid amide amidohydrolase (EC 3.5.1.4), no gene assigned.
- NAD + Protein dithiol -> NADH + H+ + Protein disulfide in the cytosol. NADH:protein-disulfide oxidoreductase (EC 1.8.1.8), no gene assigned.
- NADP + Protein dithiol <-> NADPH + H+ + Protein disulfide in the cytosol. NADPH:protein-disulfide oxidoreductase (EC 1.8.1.8), no gene assigned.
- H2O + S-(2-Hydroxyacyl)glutathione -> GSH + 2-Hydroxy carboxylate in the cytosol. S-(2-Hydroxyacyl)glutathione hydrolase (EC 3.1.2.6), no gene assigned.
- 2 GSH + 2 H+ + Arsenate <-> H2O + Oxidized glutathione + Arsenite in the cytosol. arsenate reductase (EC 1.20.4.1), no gene assigned.
- H2O + N-Substituted aminoacyl-tRNA -> H+ + tRNA + N-Substituted amino acid in the cytosol. Aminoacyl-tRNA aminoacylhydrolase (EC 3.1.1.29), no gene assigned.
- H2O + GD1a -> Neu5Ac + GM1 in the cytosol. rxn06760 (EC 3.2.1.18), no gene assigned.
- H2O + GM1 -> Galactose + GM2 in the cytosol. D-Galactosyl-N-acetyl-D-galactosaminyl-(N-acetylneuraminyl)-D- (EC 3.2.1.23), no gene assigned.
- H2O + GM2 -> Neu5Ac + GA2 in the cytosol. rxn06752 (EC 3.2.1.18), no gene assigned.
- H2O + Cyanoglycoside -> D-Glucose + Cyanohydrin in the cytosol. Cyanoglycoside glucohydrolase (EC 3.2.1.21), no gene assigned.
- UDP-glucose + 1,2-Diacyl-3-O-(alpha-D-glucopyranosyl)-sn-glycerol <-> UDP + Glcalpha1->2Glcalpha1->3acyl2Gro in the cytosol. UDP-glucose:1,2-diacyl-3-O-(alpha-D-glucopyranosyl)-sn-glycerol (EC 2.4.1.208), no gene assigned.
- cis-3-Chloro-2-propene-1-ol -> 2 H+ + cis-3-Chloroallyl aldehyde in the cytosol. rxn06889 (EC 1.1.1.1), no gene assigned.
- H2O + Formyl-L-methionyl peptide <-> Formate + H+ + Methionyl peptide in the cytosol. Formyl-L-methionyl peptide amidohydrolase (EC 3.5.1.88), no gene assigned.
- 2 H+ + O2- + Reduced rubredoxin <-> H2O2 + Oxidized rubredoxin in the cytosol. rubredoxin:superoxide oxidoreductase (EC 1.15.1.2), no gene assigned.
- H2O + Amide -> NH3 + Carboxylic acid in the cytosol. rxn07056 (EC 3.5.1.1, 3.5.1.2, 3.5.1.3, 3.5.1.4, 3.5.1.5, 3.5.1.6, 3.5.1.12, 3.5.1.19, 3.5.1.20, 3.5.1.29, 3.5.1.30, 3.5.1.35, 3.5.1.38, 3.5.1.42, 3.5.1.43, 3.5.1.44), no gene assigned.
- NH3 + Amide -> H2O + H+ + Amidines in the cytosol. rxn07059 (EC 3.5.3.5, 3.5.3.6, 3.5.3.9, 3.5.3.12, 3.5.3.13), no gene assigned.
- UDP-N-acetylglucosamine + beta-D-Glucuronosyl-(1->4)-N-acetyl-alpha-D-glucosaminylproteoglycan <-> UDP + N-Acetyl-alpha-D-glucosaminyl-(1->4)-beta-D-glucuronosyl-(1->4)-N- acetyl-alpha-D-glucosaminylproteoglycan in the cytosol. UDP-N-acetyl-D-glucosamine:beta-D-glucuronosyl-(1->4)-N-acetyl- (EC 2.4.1.224), no gene assigned.
- UDPglucuronate + N-Acetyl-alpha-D-glucosaminyl-(1->4)-beta-D-glucuronosylproteoglycan <-> UDP + beta-D-Glucuronosyl-(1->4)-N-acetyl-alpha-D-glucosaminyl-(1->4)- beta-D-glucuronosylproteoglycan in the cytosol. UDP-alpha-D-glucuronate:N-acetyl-alpha-D-glucosaminyl-(1->4)-beta-D- (EC 2.4.1.225), no gene assigned.
- 2 GTP <-> 2 PPi + cdiGMP in the cytosol. rxn07846 (EC 4.6.1.-), no gene assigned.
- NADPH + H+ + 3-oxo-cis-dodec-5-enoyl-[acyl-carrier protein] -> NADP + (R)-3-hydroxy-cis-dodec-5-enoyl-[acyl-carrier protein] in the cytosol. 3-oxoacyl-[acyl-carrier-protein] reductase (n-C12:1) (EC 1.1.1.100), no gene assigned.
- NADPH + H+ + 3-oxo-cis-myristol-7-eoyl-[acyl-carrier protein] -> NADP + (R)-3-hydroxy-cis-myristol-7-eoyl-[acyl-carrier protein] in the cytosol. 3-oxoacyl-[acyl-carrier-protein] reductase (n-C14:1) (EC 1.1.1.100), no gene assigned.
- NADPH + H+ + 3-oxo-cis-palm-9-eoyl-[acyl-carrier protein] -> NADP + (R)-3-hydroxy-cis-palm-9-eoyl-[acyl-carrier protein] in the cytosol. 3-oxoacyl-[acyl-carrier-protein] reductase (n-C16:1) (EC 1.1.1.100), no gene assigned.
- NADPH + H+ + 3-Oxooctadecanoyl-[acyl-carrier protein] -> NADP + R-3-Hydroxyoctadecanoyl-acyl-carrierprotein- in the cytosol. 3-oxoacyl-[acyl-carrier-protein] reductase (n-C18:0) (EC 1.1.1.100), no gene assigned.